Glutamate metabolism in Campylobacter jejuni jejuni NCTC 11168
Subsystem of AGORA 1.03 Campylobacter jejuni jejuni NCTC 11168, a genome-scale metabolic model of Campylobacter jejuni jejuni NCTC 11168. It holds 8 reactions and 5 genes.

1. glutamate racemase, EC 5.1.1.3
   D-Glutamate <-> L-glutamate(1-)  (cytosol)
   Genes: 192222.29.peg.1618

2. L-Alanine Transaminase, EC 2.6.1.2
   2-Oxoglutarate + L-alanine <-> L-glutamate(1-) + pyruvate  (cytosol)

3. Glutamine Synthetase, EC 6.3.1.2
   ATP + L-glutamate(1-) + Ammonium -> ADP + L-glutamine + H+ + phosphate  (cytosol)
   Genes: 192222.29.peg.686

4. L-Glutamate:NADP+ oxidoreductase (transaminating)
   2 L-glutamate(1-) + NADP+ <-> 2-Oxoglutarate + L-glutamine + H+ + NADPH  (cytosol)
   Genes: 192222.29.peg.9 and 192222.29.peg.7

5. glutamate dehydrogenase (NADP), EC 1.4.1.13, 1.4.1.3, 1.4.1.4
   L-glutamate(1-) + H2O + NADP+ <-> 2-Oxoglutarate + H+ + NADPH + Ammonium  (cytosol)

6. glutamate synthase (NADPH), EC 1.4.1.13
   2-Oxoglutarate + L-glutamine + H+ + NADPH -> 2 L-glutamate(1-) + NADP+  (cytosol)
   Genes: 192222.29.peg.7 and 192222.29.peg.9

7. 1-pyrroline-5-carboxylate dehydrogenase, EC 1.2.1.88, 1.5.1.12
   1-Pyrroline-5-carboxylate + 2 H2O + NAD+ -> L-glutamate(1-) + H+ + NADH  (cytosol)
   Genes: 192222.29.peg.1471

8. 1-pyrroline-5-carboxylate dehydrogenase, EC 1.2.1.88, 1.5.1.12
   L-Glutamate 5-semialdehyde + H2O + NAD+ -> L-glutamate(1-) + 2 H+ + NADH  (cytosol)
   Genes: 192222.29.peg.1471

Genes: 192222.29.peg.686, 192222.29.peg.9, 192222.29.peg.7, 192222.29.peg.1618, 192222.29.peg.1471